Alanine and aspartate metabolism in Anaerotruncus sp G3 2012
Subsystem of AGORA2 Anaerotruncus sp G3 2012, a genome-scale metabolic model of Anaerotruncus sp G3 2012, version 2.01. It holds 6 reactions and 7 genes.

1. Alanine Racemase (ALAR), EC 5.1.1.1
   L-alanine <-> D-alanine  (cytosol)
   Genes: C814_RS21790
   Rhea 20252; KEGG R00401; MetaNetX MNXR95693

2. D-alanine--D-alanine ligase (EC 6.3.2.4) (ALAALA)
   2 D-alanine + ATP -> ADP + D-Alanyl-D-alanine + H+ + phosphate  (cytosol)
   MetaNetX MNXR614

3. Argininosuccinate Synthase (ARGSS), EC 6.3.4.5
   L-aspartate + ATP + L-citrulline -> AMP + N(omega)-(L-Arginino)succinate + H+ + Diphosphate  (cytosol)
   Genes: C814_RS12475
   Rhea 10935; KEGG R01954; MetaNetX MNXR95949

4. Argininosuccinate Lyase (ARGSL), EC 4.3.2.1
   N(omega)-(L-Arginino)succinate <-> L-arginine + Fumarate  (cytosol)
   Genes: C814_RS12480
   Rhea 24023; KEGG R01086; MetaNetX MNXR95948

5. asparagine synthetase (ASNS2), EC 6.3.1.1
   L-aspartate + ATP + Ammonium -> AMP + L-asparagine + H+ + Diphosphate  (cytosol)
   Genes: C814_RS21235
   MetaNetX MNXR81756

6. Aspartate Transaminase (ASPTA), EC 2.6.1.1
   2-Oxoglutarate + L-aspartate <-> L-glutamate + Oxaloacetate  (cytosol)
   Genes: C814_RS19965 or C814_RS10045 or C814_RS14690
   Rhea 21827; KEGG R00355; MetaNetX MNXR96079

Genes: C814_RS21790, C814_RS12480, C814_RS12475, C814_RS21235, C814_RS19965, C814_RS10045, C814_RS14690